Roseibacterium-elongatum (paromita98/RECONSTRUCTION-OF-GENOME-SCALE-METABOLIC-MODEL): pyrimidine deoxyribonucleotides biosynthesis from CTP
Organism: Roseicyclus elongatus
33 reactions and 6 genes.

1. ATP phosphohydrolase (protein-secreting) (rxn00062_c0), EC 7.1.2.2, 3.6.3.14
   H2O + ATP → Phosphate + H+ + ADP  (cytosol)
   Genes: NZ_CP004372_1_1868873_1870408 or NZ_CP004372_1_2251931_2252971 or NZ_CP004372_1_2356449_2355784 or NZ_CP004372_1_2799823_2800569 or NZ_CP004372_1_2938859_2937786

2. ATP:2'-deoxy-5-hydroxymethylcytidine-5'-diphosphate phosphotransferase (rxn00107_c0), EC 2.7.4.6
   ATP + 2'-Deoxy-5-hydroxymethylcytidine-5'-diphosphate ⇌ ADP + 2'-Deoxy-5-hydroxymethylcytidine-5'-triphosphate  (cytosol)
   Genes: NZ_CP004372_1_3064454_3064035

3. ATP:UDP phosphotransferase (rxn00117_c0), EC 2.7.4.6
   ATP + UDP ⇌ ADP + UTP  (cytosol)
   Genes: NZ_CP004372_1_3064454_3064035

4. UTP phosphohydrolase (rxn00120_c0), EC 3.6.1.15
   H2O + UTP → Phosphate + H+ + UDP  (cytosol)

5. ATP:GDP phosphotransferase (rxn00237_c0), EC 2.7.4.6
   ATP + GDP ⇌ ADP + GTP  (cytosol)
   Genes: NZ_CP004372_1_3064454_3064035

6. GTP phosphohydrolase (vesicle-releasing) (rxn00241_c0), EC 3.6.1.15
   H2O + GTP → Phosphate + H+ + GDP  (cytosol)

7. Thiamin diphosphate phosphohydrolase (rxn00436_c0), EC 3.6.1.15
   H2O + TPP → Phosphate + 2 H+ + Thiamine phosphate  (cytosol)

8. ATP:dTMP phosphotransferase (rxn01513_c0), EC 2.7.4.12, 2.7.4.13, 2.7.4.9
   H+ + ATP + dTMP ⇌ ADP + dTDP  (cytosol)

9. ATP:dTDP phosphotransferase (rxn01512_c0), EC 2.7.4.6
   ATP + dTDP ⇌ ADP + TTP  (cytosol)
   Genes: NZ_CP004372_1_3064454_3064035

10. NUCLEOSIDE-TRIPHOSPHATASE-RXN (rxn38189_c0), EC 3.6.1.15
   H2O + TTP → Phosphate + H+ + dTDP  (cytosol)

11. ATP:dUMP phosphotransferase (rxn01517_c0), EC 2.7.4.12, 2.7.4.13, 2.7.4.9
   H+ + ATP + dUMP ⇌ ADP + dUDP  (cytosol)

12. ATP:dUDP phosphotransferase (rxn01678_c0), EC 2.7.4.6
   ATP + dUDP ⇌ ADP + dUTP  (cytosol)
   Genes: NZ_CP004372_1_3064454_3064035

13. dUTP nucleotidohydrolase (rxn01677_c0), EC 3.6.1.15
   H2O + dUTP → Phosphate + H+ + dUDP  (cytosol)

14. nucleoside-triphosphatase (XTP) (rxn09012_c0), EC 3.6.1.15
   H2O + XTP → Phosphate + H+ + XDP  (cytosol)

15. ATP:nucleoside-diphosphate phosphotransferase (rxn00238_c0), EC 2.7.4.6
   ATP + NDP ⇌ ADP + NTP  (cytosol)
   Genes: NZ_CP004372_1_3064454_3064035

16. NTP phosphohydrolase (rxn01666_c0), EC 3.6.1.15
   H2O + NTP → Phosphate + H+ + NDP  (cytosol)

17. CTP phosphohydrolase (rxn00408_c0), EC 3.6.1.15
   H2O + CTP → Phosphate + H+ + CDP  (cytosol)

18. ATP:CDP phosphotransferase (rxn00409_c0), EC 2.7.4.6
   ATP + CDP ⇌ ADP + CTP  (cytosol)
   Genes: NZ_CP004372_1_3064454_3064035

19. 2'-Deoxycytidine diphosphate:oxidized-thioredoxin 2'-oxidoreductase (rxn06076_c0), EC 1.17.4.1
   CDP + trdrd → H2O + dCDP + trdox  (cytosol)

20. ATP:dCDP phosphotransferase (rxn01673_c0), EC 2.7.4.6
   ATP + dCDP ⇌ ADP + dCTP  (cytosol)
   Genes: NZ_CP004372_1_3064454_3064035

21. nucleoside triphosphate phosphohydrolase (rxn10584_c0), EC 3.6.1.15
   H2O + dCTP → Phosphate + H+ + dCDP  (cytosol)

22. 2'-Deoxyribonucleoside diphosphate:oxidized-thioredoxin 2'-oxidoreductase (rxn06641_c0), EC 1.17.4.1
   H2O + trdox + 2'-Deoxyribonucleoside diphosphate ⇌ trdrd + Ribonucleoside diphosphate  (cytosol)

23. 2'-Deoxyadenosine 5'-diphosphate:oxidized-thioredoxin 2'-oxidoreductase (rxn05231_c0), EC 1.17.4.1
   ADP + trdrd → H2O + dADP + trdox  (cytosol)

24. ATP:dADP phosphotransferase (rxn00839_c0), EC 2.7.4.6
   ATP + dADP ⇌ ADP + dATP  (cytosol)
   Genes: NZ_CP004372_1_3064454_3064035

25. nucleoside triphosphate phosphohydrolase (rxn10583_c0), EC 3.6.1.15
   H2O + dATP → Phosphate + H+ + dADP  (cytosol)

26. 2'-Deoxyguanosine 5'-diphosphate:oxidized-thioredoxin 2'-oxidoreductase (rxn05233_c0), EC 1.17.4.1
   GDP + trdrd → H2O + dGDP + trdox  (cytosol)

27. ATP:dGDP phosphotransferase (rxn01353_c0), EC 2.7.4.6
   ATP + dGDP ⇌ ADP + dGTP  (cytosol)
   Genes: NZ_CP004372_1_3064454_3064035

28. nucleoside triphosphate phosphohydrolase (rxn09516_c0), EC 3.6.1.15
   H2O + dGTP → Phosphate + H+ + dGDP  (cytosol)

29. 2'-Deoxyuridine 5'-diphosphate:oxidized-thioredoxin 2'-oxidoreductase (rxn06075_c0), EC 1.17.4.1
   UDP + trdrd → H2O + dUDP + trdox  (cytosol)

30. ITP phosphohydrolase (rxn00513_c0), EC 3.6.1.15
   H2O + ITP → Phosphate + H+ + IDP  (cytosol)

31. ATP:IDP phosphotransferase (rxn00515_c0), EC 2.7.4.6
   ATP + IDP ⇌ ADP + ITP  (cytosol)
   Genes: NZ_CP004372_1_3064454_3064035

32. ATP:dIDP phosphotransferase (rxn02517_c0), EC 2.7.4.6
   ATP + dIDP ⇌ ADP + dITP  (cytosol)
   Genes: NZ_CP004372_1_3064454_3064035

33. nucleoside-triphosphatase (dITP) (rxn09011_c0), EC 3.6.1.15
   H2O + dITP → Phosphate + H+ + dIDP  (cytosol)

Genes: NZ_CP004372_1_1868873_1870408, NZ_CP004372_1_2251931_2252971, NZ_CP004372_1_2356449_2355784, NZ_CP004372_1_2799823_2800569, NZ_CP004372_1_2938859_2937786, NZ_CP004372_1_3064454_3064035